Cardiolipin Biosynthesis CL(10:0/i-13:0/i-13:0/i-18:0) (SMP0180882, PW182574)

Organism: Homo sapiens
Category: Metabolic

Summary
Cardiolipin (CL) is an important component of the inner mitochondrial membrane where it constitutes about 20% of the total lipid composition. It is essential for the optimal function of numerous enzymes that are involved in mitochondrial energy metabolism (Wikipedia). Cardiolipin biosynthesis occurs mainly in the mitochondria, but there also exists an alternative synthesis route for CDP-diacylglycerol that takes place in the endoplasmic reticulum. This second route may supplement this pathway. All membrane-localized enzymes are coloured dark green in the image. First, dihydroxyacetone phosphate (or glycerone phosphate) from glycolysis is used by the cytosolic enzyme glycerol-3-phosphate dehydrogenase [NAD(+)] to synthesize sn-glycerol 3-phosphate. Second, the mitochondrial outer membrane enzyme glycerol-3-phosphate acyltransferase esterifies an acyl-group to the sn-1 position of sn-glycerol 3-phosphate to form 1-acyl-sn-glycerol 3-phosphate (lysophosphatidic acid or LPA). Third, the enzyme 1-acyl-sn-glycerol-3-phosphate acyltransferase converts LPA into phosphatidic acid (PA or 1,2-diacyl-sn-glycerol 3-phosphate) by esterifying an acyl-group to the sn-2 position of the glycerol backbone. PA is then transferred to the inner mitochondrial membrane to continue cardiolipin synthesis. Fourth, magnesium-dependent phosphatidate cytidylyltransferase catalyzes the conversion of PA into CDP-diacylglycerol. Fifth, CDP-diacylglycerol--glycerol-3-phosphate 3-phosphatidyltransferase synthesizes phosphatidylglycerophosphate (PGP). Sixth, phosphatidylglycerophosphatase and protein-tyrosine phosphatase dephosphorylates PGP to form phosphatidylglycerol (PG). Last, cardiolipin synthase catalyzes the synthesis of cardiolipin by transferring a phosphatidyl group from a second CDP-diacylglycerol to PG. It requires a divalent metal cation cofactor.

Proteins
Glycerol-3-phosphate dehydrogenase [NAD(+)], cytoplasmic (GPD1, P21695); 1-Acyl-sn-glycerol-3-phosphate acyltransferase epsilon (AGPAT5, Q9NUQ2); Phosphatidate cytidylyltransferase 2 (CDS2, O95674); CDP-diacylglycerol--glycerol-3-phosphate 3-phosphatidyltransferase, mitochondrial (PGS1, Q32NB8); Phosphatidylglycerophosphatase and protein-tyrosine phosphatase 1 (PTPMT1, Q8WUK0); Cardiolipin synthase (CRLS1, Q9UJA2); Glycerol-3-phosphate acyltransferase

Genes in the diagram
GPAM

Metabolites
CDP-DG(i-13:0/i-18:0); Coenzyme A; Cytidine monophosphate; Cytidine triphosphate; Decanoyl-CoA; Dihydroxyacetone phosphate; Glycerol 3-phosphate; Hydrogen Ion; Isotridecanoyl-CoA; LysoPA(10:0/0:0); NAD; NADH; PA(10:0/i-13:0); PG(16:0/16:0); Phosphate; Pyrophosphate; Water

Reactions among these elements
1. Dihydroxyacetone phosphate + NADH => Glycerol 3-phosphate + NAD; catalyst: Glycerol-3-phosphate dehydrogenase [NAD(+)], cytoplasmic (GPD1)
2. Decanoyl-CoA + Glycerol 3-phosphate => Coenzyme A + LysoPA(10:0/0:0); catalyst: Glycerol-3-phosphate acyltransferase (GPAM), glycerol-3-phosphate acyltransferase
3. LysoPA(10:0/0:0) + Isotridecanoyl-CoA => Coenzyme A + PA(10:0/i-13:0); catalyst: 1-Acyl-sn-glycerol-3-phosphate acyltransferase epsilon

References
PMID 16678169, PMID 21173190, PMID 22409430, PMID 18238778, PMID 16460752, PMID 24549054, PMID 7772607, PMID 14702039, PMID 17974005